One subsystem of N2E2_metabolic_model_Dmed_v2_KBase_model (oerbilgin/sandbox), a genome-scale metabolic model of an organism or community that the file does not name: 18 reactions and 15 genes.
The model file names no subsystems; reactions are grouped by the subsystem or pathway that their identifiers have in BiGG, VMH, KEGG or MetaCyc, so a group may be only a fragment of its pathway.

reaction | equation | compartment | EC | gene rule | PMID
phosphoenolpyruvate D arabinose 5 phosphate C 1 carboxyvinyltransferase phosphate hydrolysing 2 carboxy 2 oxoethyl forming | H2O + Phosphoenolpyruvate + D-Arabinose5-phosphate -> Phosphate + 3-Deoxy-D-manno-octulosonate8-phosphate | cytosol_0 | 2.5.1.55, 4.1.2.16 | N2E2_annotated_genome.CDS.6266 | -
3-Deoxy-D-manno-octulosonate-8-phosphate 8-phosphohydrolase | H2O + 3-Deoxy-D-manno-octulosonate8-phosphate -> Phosphate + KDO | cytosol_0 | 3.1.3.45 | N2E2_annotated_genome.CDS.6494 | -
CTP:3-deoxy-D-manno-octulosonate cytidylyltransferase | CTP + KDO -> PPi + H+ + CMP-KDO | cytosol_0 | 2.7.7.38 | ((N2E2_annotated_genome.CDS.8202)) or ((N2E2_annotated_genome.CDS.11104 or N2E2_annotated_genome.CDS.6281)) | -
CMP 3 deoxy D manno oct 2 ulosonate KDO lipid IVA 3 deoxy D manno oct 2 ulosonate transferase | KDO-lipid IV(A) + CMP-KDO -> CMP + H+ + kdo2-lipid iva | cytosol_0 | 2.4.99.13 | unknown gene | -
Endotoxin Synthesis (lauroyl transferase) | kdo2-lipid iva + Dodecanoyl-ACP -> Lauroyl-KDO2-lipid IV(A) + ACP | cytosol_0 | 2.3.1.-, 2.3.1.241 | N2E2_annotated_genome.CDS.10281 or N2E2_annotated_genome.CDS.9658 | -
Endotoxin Synthesis (myristoyl transferase) | Myristoyl-ACP + Lauroyl-KDO2-lipid IV(A) -> ACP + kdo2-lipid a | cytosol_0 | 2.3.1.- | unknown gene | -
CMP 3 deoxy D manno oct 2 ulosonate lipid IVA 3 deoxy D manno oct 2 ulosonate transferase | Lipid IV(A) + CMP-KDO -> CMP + KDO-lipid IV(A) + H+ | cytosol_0 | 2.4.99.12 | unknown gene | -
3 Hydroxytetradecanoly acyl carrier protein UDP N acetyl glucosamine 3 O 3 hydroxytetradecanoyltransferase | UDP-N-acetylglucosamine + H+ + HMA -> UDP-3-O-(beta-hydroxymyristoyl)-N-acetylglucosamine + ACP | cytosol_0 | 2.3.1.129 | N2E2_annotated_genome.CDS.6274 | -
UDP 3 O 3R 3 hydroxymyristoyl N acetylglucosamine amidohydrolase | H2O + UDP-3-O-(beta-hydroxymyristoyl)-N-acetylglucosamine <-> Acetate + UDP-3-O-(beta-hydroxymyristoyl)-D-glucosamine | cytosol_0 | 3.5.1.108 | N2E2_annotated_genome.CDS.6725 | -
3R 3 hydroxymyristoyl acyl carrier protein UDP 3 O 3R 3 hydroxymyristoyl alpha D glucosamine N acetyltransferase | UDP-3-O-(beta-hydroxymyristoyl)-D-glucosamine + HMA -> UDP-2,3-bis(3-hydroxytetradecanoyl)glucosamine + ACP | cytosol_0 | 2.3.1.191 | N2E2_annotated_genome.CDS.6276 | -
UDP 2 3 bis3 hydroxytetradecanoylglucosamine 2 3 bis 3 hydroxytetradecanoyl alpha D glucosaminyl 1 phosphate 2 3 bis3 hydroxytetradecanoyl glucosaminyltransferase | UDP-2,3-bis(3-hydroxytetradecanoyl)glucosamine + Lipid X <-> UDP + Lipid A disaccharide | cytosol_0 | 2.4.1.182 | N2E2_annotated_genome.CDS.6273 or N2E2_annotated_genome.CDS.8451 | -
ATP 2 3 2 3 tetrakis3 hydroxytetradecanoyl D glucosaminyl beta D 1 6 glucosaminyl alpha phosphate 4 O phosphotransferase | ATP + Lipid A disaccharide <-> ADP + H+ + Lipid IV(A) | cytosol_0 | 2.7.1.130 | N2E2_annotated_genome.CDS.8223 | -
UDP 2 3 bis3R 3 hydroxymyristoyl alpha D glucosamine 2 3 bis3R 3 hydroxymyristoyl beta D glucosaminyl 1 phosphate phosphohydrolase | H2O + UDP-2,3-bis(3-hydroxytetradecanoyl)glucosamine -> 2 H+ + UMP + Lipid X | cytosol_0 | 3.6.1.54 | N2E2_annotated_genome.CDS.7388 | -
D glycero beta D manno heptose 7 phosphate aldose ketose isomerase | Sedoheptulose7-phosphate -> D-Glycero-D-manno-heptose7-phosphate | cytosol_0 | 5.3.1.28 | unknown gene | -
ATP D glycero beta D manno heptose 7 phosphate 1 phosphotransferase | D-Glycero-D-manno-heptose7-phosphate + ATP -> D-Glycero-D-manno-heptose1-7-bisphosphate + H+ + ADP | cytosol_0 | 2.7.1.167 | unknown gene | -
D glycero beta D manno heptose 1 7 bisphosphate 7 phosphohydrolase | H2O + D-Glycero-D-manno-heptose1-7-bisphosphate -> Phosphate + D-Glycero-D-manno-heptose1-phosphate | cytosol_0 | 3.1.3.82 | N2E2_annotated_genome.CDS.10285 | -
ATP D glycero beta D manno heptose 1 phosphate adenylyltransferase | ATP + D-Glycero-D-manno-heptose1-phosphate -> ADP-D-glycero-D-manno-heptose + PPi | cytosol_0 | 2.7.7.70 | unknown gene | -
ADP-D-glycero-D-manno-heptose 6-epimerase | ADP-D-glycero-D-manno-heptose -> ADP-L-glycero-D-manno-heptose | cytosol_0 | 5.1.3.20 | unknown gene | -

Subsystem: Lipopolysaccharide biosynthesis